One subsystem of Path2Models BMID000000140850, a genome-scale metabolic model of Sulfolobus islandicus (strain L.D.8.5 / Lassen #2): 3 reactions and 6 genes.
The model assigns no subsystems; reactions are grouped by the KEGG pathway of their KEGG reaction, so a group may be only a fragment of its pathway. Arrows are two-way because the pipeline did not curate directions.

1. R07763, EC 1.1.1.100
   H(+) + 3-Oxostearoyl-[acp] + NADPH ⇌ 3-Hydroxyoctadecanoyl-[acp] + NADP(+)  (intracellular)
   Genes: LD85_0087 or LD85_0101 or LD85_0296 or LD85_1360 or LD85_2524

2. R07759, EC 1.1.1.-, 1.1.1.211, 1.1.1.330
   H(+) + 3-oxooctadecanoyl-CoA(4-) + NADPH ⇌ 3-hydroxyoctadecanoyl-CoA(4-) + NADP(+)  (intracellular)
   Genes: LD85_0087 or LD85_0101 or LD85_0296 or LD85_1360 or LD85_2524

3. Palmitoyl-CoA hydrolase, EC 3.1.2.2, 3.1.2.22
   H2O + palmitoyl-CoA ⇌ H(+) + palmitate + CoA  (intracellular)
   Genes: LD85_2580

Subsystem: Biosynthesis of unsaturated fatty acids